Cardiolipin Biosynthesis CL(i-12:0/14:0/19:0/25:0) (SMP0675809)

Organism: Rattus norvegicus
Category: Metabolite Pathway / Metabolic
Propagated by homology from SMP0231020

Summary
Cardiolipin (CL) is an important component of the inner mitochondrial membrane where it constitutes about 20% of the total lipid composition. It is essential for the optimal function of numerous enzymes that are involved in mitochondrial energy metabolism (Wikipedia). Cardiolipin biosynthesis occurs mainly in the mitochondria, but there also exists an alternative synthesis route for CDP-diacylglycerol that takes place in the endoplasmic reticulum. This second route may supplement this pathway. All membrane-localized enzymes are coloured dark green in the image. First, dihydroxyacetone phosphate (or glycerone phosphate) from glycolysis is used by the cytosolic enzyme glycerol-3-phosphate dehydrogenase [NAD(+)] to synthesize sn-glycerol 3-phosphate. Second, the mitochondrial outer membrane enzyme glycerol-3-phosphate acyltransferase esterifies an acyl-group to the sn-1 position of sn-glycerol 3-phosphate to form 1-acyl-sn-glycerol 3-phosphate (lysophosphatidic acid or LPA). Third, the enzyme 1-acyl-sn-glycerol-3-phosphate acyltransferase converts LPA into phosphatidic acid (PA or 1,2-diacyl-sn-glycerol 3-phosphate) by esterifying an acyl-group to the sn-2 position of the glycerol backbone. PA is then transferred to the inner mitochondrial membrane to continue cardiolipin synthesis. Fourth, magnesium-dependent phosphatidate cytidylyltransferase catalyzes the conversion of PA into CDP-diacylglycerol. Fifth, CDP-diacylglycerol--glycerol-3-phosphate 3-phosphatidyltransferase synthesizes phosphatidylglycerophosphate (PGP). Sixth, phosphatidylglycerophosphatase and protein-tyrosine phosphatase dephosphorylates PGP to form phosphatidylglycerol (PG). Last, cardiolipin synthase catalyzes the synthesis of cardiolipin by transferring a phosphatidyl group from a second CDP-diacylglycerol to PG. It requires a divalent metal cation cofactor.

References
PMID 15057822, PMID 22673903, PMID 15489334, PMID 15632090